Citrate cycle (TCA cycle) in Salinispira pacifica
Subsystem of KBase model GCF_000507245.1, a genome-scale metabolic model of Salinispira pacifica. It holds 11 reactions and 11 genes.
The model file names no subsystems; reactions are grouped by the subsystem or pathway that their identifiers have in BiGG, VMH, KEGG or MetaCyc, so a group may be only a fragment of its pathway.

reaction | equation | compartment | EC | gene rule | PMID
rxn00248_c0: (S)-malate:NAD+ oxidoreductase | NAD + L-Malate ⇌ NADH + Oxaloacetate + H+ | cytosol | 1.1.1.299, 1.1.1.37 | L21SP2_RS13255 | -
rxn00256_c0: acetyl-CoA:oxaloacetate C-acetyltransferase (thioester-hydrolysing) | H2O + Acetyl-CoA + Oxaloacetate → CoA + H+ + Citrate | cytosol | 2.3.3.1, 2.3.3.16, 2.3.3.3 | L21SP2_RS09965 and L21SP2_RS13510 | -
rxn00974_c0: citrate hydro-lyase (cis-aconitate-forming) | Citrate ⇌ H2O + cis-Aconitate | cytosol | 4.2.1.3, 4.2.1.4 | L21SP2_RS15695 | -
rxn01388_c0: isocitrate hydro-lyase (cis-aconitate-forming) | Isocitrate ⇌ H2O + cis-Aconitate | cytosol | 4.2.1.3 | L21SP2_RS15695 | -
rxn00285_c0: Succinate:CoA ligase (ADP-forming) | ATP + CoA + Succinate ⇌ ADP + Phosphate + Succinyl-CoA | cytosol | 6.2.1.5 | L21SP2_RS13535 and L21SP2_RS13530 | -
rxn01872_c0: succinyl-CoA:enzyme N6-(dihydrolipoyl)lysine S-succinyltransferase | Succinyl-CoA + Dihydrolipoamide ⇌ CoA + S-Succinyldihydrolipoamide | cytosol | 2.3.1.61 | L21SP2_RS13520 | -
rxn02376_c0: 3-Carboxy-1-hydroxypropyl-ThPP:lipoamde | Lipoamide + 3-Carboxy-1-hydroxypropyl-ThPP ⇌ TPP + S-Succinyldihydrolipoamide | cytosol | 1.2.4.2 | L21SP2_RS13525 | -
rxn00441_c0: 2-Oxoglutarate:Thiamin diphosphate 2-oxidoreductase(decarboxylating | 2-Oxoglutarate + TPP + H+ → CO2 + 3-Carboxy-1-hydroxypropyl-ThPP | cytosol | 1.2.4.2 | L21SP2_RS13525 | -
rxn00799_c0: (S)-malate hydro-lyase (fumarate-forming) | L-Malate ⇌ H2O + Fumarate | cytosol | 4.2.1.2 | L21SP2_RS13500 | -
rxn01387_c0: Isocitrate:NADP+ oxidoreductase (decarboxylating) | NADP + Isocitrate ⇌ NADPH + H+ + Oxalosuccinate | cytosol | 1.1.1.42 | L21SP2_RS11355 and L21SP2_RS03970 | -
rxn00199_c0: oxalosuccinate carboxy-lyase (2-oxoglutarate-forming) | H+ + Oxalosuccinate → CO2 + 2-Oxoglutarate | cytosol | 1.1.1.42, 4.1.1.- | L21SP2_RS11355 and L21SP2_RS03970 | -